KBase model GCF_000091785.1: Porphyrin and chlorophyll metabolism
Organism: Legionella longbeachae NSW150
22 reactions and 12 genes.
The model file names no subsystems; reactions are grouped by the subsystem or pathway that their identifiers have in BiGG, VMH, KEGG or MetaCyc, so a group may be only a fragment of its pathway.

reaction | equation | compartment | EC | gene rule | PMID
rxn03384_c0: Uroporphyrinogen I carboxy-lyase | 4 H+ + UroporphyrinogenI <-> 4 CO2 + CoproporphyrinogenI | cytosol | 4.1.1.37 | hemE [LLO_RS12725] | -
rxn00029_c0: 5-aminolevulinate hydro-lyase (adding 5-aminolevulinate and cyclizing; porphobilinogen-forming) | 2 5-Aminolevulinate -> 2 H2O + H+ + Porphobilinogen | cytosol | 4.2.1.24 | hemB [LLO_RS05655] | -
rxn00060_c0: porphobilinogen:(4-[2-carboxyethyl]-3-[carboxymethyl]pyrrol-2-yl)methyltransferase (hydrolysing) | H2O + 4 Porphobilinogen -> 4 NH3 + Hydroxymethylbilane | cytosol | 2.5.1.61, 4.3.1.8 | hemC [LLO_RS01680] | -
rxn02264_c0: Hydroxymethylbilane hydro-lyase(cyclizing) | Hydroxymethylbilane <-> H2O + UroporphyrinogenIII | cytosol | 4.2.1.75 | LLO_RS01675 | -
rxn02288_c0: Uroporphyrinogen-III carboxy-lyase | 4 H+ + UroporphyrinogenIII <-> 4 CO2 + CoproporphyrinogenIII | cytosol | 4.1.1.37 | hemE [LLO_RS12725] | -
rxn02303_c0: Coproporphyrinogen:oxygen oxidoreductase(decarboxylating) | O2 + 2 H+ + CoproporphyrinogenIII <-> 2 H2O + 2 CO2 + ProtoporphyrinogenIX | cytosol | 1.3.3.3 | hemF [LLO_RS06775] | -
rxn02304_c0: Protoporphyrinogen-IX:oxygen oxidoreductase | 3 O2 + 2 ProtoporphyrinogenIX -> 6 H2O + 2 Protoporphyrin | cytosol | 1.3.3.4 | - | -
rxn00224_c0: protoheme ferro-lyase (protoporphyrin-forming) | Protoporphyrin + Fe2+ <-> Heme + 2 H+ | cytosol | 4.99.1.1 | hemH [LLO_RS14180] | -
rxn08707_c0: protoheme IX farnesyltransferase | H2O + Heme + Farnesyldiphosphate <-> PPi + H+ + hemeO | cytosol | 2.5.1.- | cyoE [LLO_RS14250] | -
rxn02287_c0: S-Adenosyl-L-methionine:uroporphyrin-III C-methyltransferase | 2 S-Adenosyl-L-methionine + UroporphyrinogenIII -> 2 S-Adenosyl-homocysteine + H+ + Precorrin 2 | cytosol | 2.1.1.107 | - | -
rxn02774_c0: S-Adenosyl-L-methionine:uroporphyrin-III C-methyltransferase | NAD + Precorrin 2 -> NADH + 2 H+ + Sirohydrochlorin | cytosol | 1.3.1.76 | - | -
rxn02056_c0: S-Adenosyl-L-methionine:uroporphyrin-III C-methyltransferase | Sirohydrochlorin + Fe2+ -> 2 H+ + Siroheme | cytosol | 4.99.1.4 | - | -
rxn01629_c0: (S)-4-Amino-5-oxopentanoate 4,5-aminomutase | 5-Aminolevulinate <-> L-Glutamate1-semialdehyde | cytosol | 5.4.3.8 | hemL [LLO_RS07940] | -
rxn06591_c0: L-glutamate-semialdehyde: NADP+ oxidoreductase(L-glutamyl-tRNA(Glu)-forming) | NADPH + H+ + L-Glutamyl-tRNA-Glu <-> NADP + L-Glutamate1-semialdehyde + tRNA-Glu | cytosol | 1.2.1.70 | hemA [LLO_RS02905] | -
rxn06937_c0: L-Glutamate:tRNA(Glu) ligase (AMP-forming) | ATP + L-Glutamate + tRNA-Glu -> PPi + AMP + H+ + L-Glutamyl-tRNA-Glu | cytosol | 6.1.1.17, 6.1.1.24 | gltX [LLO_RS06320] | -
rxn00056_c0: Fe(II):oxygen oxidoreductase | O2 + 4 H+ + 4 Fe2+ <-> 2 H2O + 4 fe3 | cytosol | 1.16.3.1 | LLO_RS12995 and LLO_RS03205 | -
rxn02897_c0: Nicotinate-nucleotide:dimethylbenzimidazole phospho-D-ribosyltransferase | Nicotinate ribonucleotide + Dimethylbenzimidazole -> H+ + Niacin + alpha-Ribazole 5'-phosphate | cytosol | 2.4.2.21 | - | -
rxn03150_c0: alpha-ribazole 5-phosphate phosphatase | H2O + alpha-Ribazole 5'-phosphate -> Phosphate + alpha-Ribazole | cytosol | 3.1.3.73 | - | -
rxn03538_c0: Adenosylcobalamin 5'-phosphate synthase | alpha-Ribazole + Adenosylcobinamide-GDP -> H+ + GMP + Calomide | cytosol | 2.7.8.26 | - | -
rxn05029_c0: ATP:cobinamide Cobeta-adenosyltransferase | ATP + H+ + Cobinamide -> Triphosphate + Adenosyl cobinamide | cytosol | 2.5.1.17 | - | -
rxn03536_c0: Adenosyl cobinamide kinase | ATP + Adenosyl cobinamide -> ADP + H+ + Adenosyl cobinamide phosphate | cytosol | 2.7.1.156 | - | -
rxn03537_c0: Adenosyl cobinamide phosphate guanyltransferase | GTP + Adenosyl cobinamide phosphate -> PPi + H+ + Adenosylcobinamide-GDP | cytosol | 2.7.7.62 | - | -